One subsystem of Arabidopsis (sysbiolux/ISB705MetabolicNetworkModeling), a genome-scale metabolic model of Arabidopsis thaliana: 17 reactions and 24 genes.
The model file names no subsystems; reactions are grouped by the subsystem or pathway that their identifiers have in BiGG, VMH, KEGG or MetaCyc, so a group may be only a fragment of its pathway.

1. 3-Dehydroshikimate hydro-lyase
   3-Dehydroshikimate ⇌ H2O + 3,4-Dihydroxybenzoate  (cytoplasm)
   Genes: AT2G22230

2. 5-O-(1-Carboxyvinyl)-3-phosphoshikimate phosphate-lyase
   5-O-(1-Carboxyvinyl)-3-phosphoshikimate ⇌ Orthophosphate + Chorismate  (cytoplasm)
   Genes: EMB1144 [AT1G48850]

3. Chorismate pyruvatemutase
   Prephenate ⇌ Chorismate  (cytoplasm)
   Genes: CM3 [AT1G69370] and CM1 [AT3G29200] and CM2 [AT5G10870]

4. chorismate pyruvate-lyase (amino-accepting; anthranilate-forming)
   NH3 + Chorismate ⇌ H2O + Pyruvate + Anthranilate  (cytoplasm)
   Genes: ((AT3G55870 and ASA1 [AT5G05730]) and (AT1G24807 and AT1G24909 and ASB1 [AT1G25220] and AT5G57890)) or ASA2 [AT2G29690]

5. N-(5-Phospho-D-ribosyl)anthranilate:pyrophosphate
   5-Phospho-alpha-D-ribose 1-diphosphate + Anthranilate ⇌ Diphosphate + N-(5-Phospho-D-ribosyl)anthranilate  (cytoplasm)
   Genes: TRP1 [AT5G17990]

6. N-(5-Phospho-beta-D-ribosyl)anthranilate ketol-isomerase
   N-(5-Phospho-D-ribosyl)anthranilate ⇌ 1-(2-Carboxyphenylamino)-1-deoxy-D-ribulose 5-phosphate  (cytoplasm)
   Genes: PAI1 [AT1G07780] or PAI3 [AT1G29410] or PAI2 [AT5G05590]

7. 1-(2-Carboxyphenylamino)-1-deoxy-D-ribulose-5-phosphate
   H2O + CO2 + Indoleglycerol phosphate ⇌ H+ + 1-(2-Carboxyphenylamino)-1-deoxy-D-ribulose 5-phosphate  (cytoplasm)
   Genes: AT5G48220

8. Prephenate:NAD+ oxidoreductase(decarboxylating)
   NAD+ + Prephenate ⇌ CO2 + NADH + 3-(4-Hydroxyphenyl)pyruvate  (cytoplasm)

9. (1S,2R)-1-C-(indol-3-yl)glycerol 3-phosphate
   D-Glyceraldehyde 3-phosphate + Indole ⇌ Indoleglycerol phosphate  (cytoplasm)

10. 3-Dehydroquinate hydro-lyase
   H2O + 3-Dehydroshikimate ⇌ 3-Dehydroquinate  (cytoplasm)
   Genes: ENO1 [AT1G74030] or LOS2 [AT2G36530]

11. 2-Dehydro-3-deoxy-D-arabino-heptonate 7-phosphate phosphate-lyase
   Orthophosphate + 3-Dehydroquinate ⇌ 2-Dehydro-3-deoxy-D-arabino-heptonate 7-phosphate  (cytoplasm)
   Genes: AT5G66120

12. Phosphoenolpyruvate:D-erythrose-4-phosphate
   Orthophosphate + 2-Dehydro-3-deoxy-D-arabino-heptonate 7-phosphate ⇌ H2O + Phosphoenolpyruvate + D-Erythrose 4-phosphate  (cytoplasm)
   Genes: AT1G22410

13. Phosphoenolpyruvate:3-phosphoshikimate
   Orthophosphate + 5-O-(1-Carboxyvinyl)-3-phosphoshikimate ⇌ Phosphoenolpyruvate + Shikimate 3-phosphate  (cytoplasm)
   Genes: AT1G48860

14. ATP:shikimate 3-phosphotransferase
   2 H+ + ADP + Shikimate 3-phosphate ⇌ ATP + Shikimate  (cytoplasm)
   Genes: SK1 [AT2G21940] or SK2 [AT4G39540]

15. shikimate:NAD+ 3-oxidoreductase
   H+ + NADH + 3-Dehydroshikimate ⇌ NAD+ + Shikimate  (cytoplasm)

16. L-arogenate hydro-lyase (decarboxylating; L-phenylalanine-forming)
   L-Arogenate ⇌ H2O + CO2 + L-Phenylalanine  (cytoplasm)

17. prephenate hydro-lyase (decarboxylating; phenylpyruvate-forming)
   Prephenate ⇌ H2O + CO2 + Phenylpyruvate  (cytoplasm)

Genes: TRP1, AT2G22230, EMB1144, CM3, CM1, CM2, AT1G22410, SK1, SK2, AT5G66120, ENO1, LOS2, AT1G48860, AT5G48220, PAI1, PAI3, PAI2, AT3G55870, ASA1, AT1G24807, AT1G24909, ASB1, AT5G57890, ASA2

Subsystem: Phenylalanine, tyrosine and tryptophan biosynthesis